Fermentations: Mixed acid in Shewanella amazonensis SB2B
Subsystem of Shewanella_amazonensis_SB2B_SEED_model (yw595/SEED), a genome-scale metabolic model of Shewanella amazonensis SB2B. It holds 4 reactions and 4 genes.

- ATP + Acetate + H+ <=> ADP + Acetylphosphate in the cytosol. ATP:acetate phosphotransferase (EC 2.7.2.15), encoded by peg.1541.
- NAD + Ethanol <=> NADH + H+ + Acetaldehyde in the cytosol. Ethanol:NAD+ oxidoreductase (EC 1.1.1.1), encoded by (peg.1751) or (peg.2796).
- NAD + CoA + Acetaldehyde <=> NADH + Acetyl-CoA + H+ in the cytosol. acetaldehyde:NAD+ oxidoreductase (CoA-acetylating) (EC 1.2.1.10), encoded by peg.1751.
- Phosphate + Oxaloacetate + 2 H+ <=> H2O + CO2 + Phosphoenolpyruvate in the cytosol. Orthophosphate:oxaloacetate carboxyl-lyase (phosphorylating) (EC 4.1.1.31), encoded by peg.265.